One subsystem of B_wexlerae (DriesClose/Validation-PaRMMoSaHN), a genome-scale metabolic model of an organism or community that the file does not name: 5 reactions and 2 genes.

1. alpha-D-Glucose 1-phosphate 1,6-phosphomutase, EC 5.4.2.2, 2.7.5.1
   Glucose-1-phosphate <=> D-glucose-6-phosphate  (cytosol)
   Genes: KMAKEL_07510

2. D-Ribose 1,5-phosphomutase, EC 5.4.2.7, 2.7.5.6
   Ribose 1-phosphate <=> ribose-5-phosphate  (cytosol)
   Genes: KMAKEL_07510 or KMAKEL_08225

3. alpha-D-Hexose 1-phosphate 1,6-phosphomutase, EC 5.4.2.2, 2.7.5.1
   alpha-D-Hexose 1-phosphate <=> alpha-D-Hexose 6-phosphate  (cytosol)
   Genes: KMAKEL_07510

4. alpha-D-glucose 1,6-phosphomutase, EC 5.4.2.2, 2.7.5.1
   Glucose-1-phosphate <=> beta-D-Glucose 6-phosphate  (cytosol)
   Genes: KMAKEL_07510

5. D-Ribose 1,5-phosphomutase, EC 5.4.2.7, 2.7.5.6
   Ribose 1-phosphate <=> alpha-D-Ribose 5-phosphate  (cytosol)
   Genes: KMAKEL_07510 or KMAKEL_08225

Subsystem: streptomycin biosynthesis